AGORA2 Bacteroides vulgatus ERR1022358: Unassigned
Organism: Bacteroides vulgatus ERR1022358
4 reactions and 7 genes.

1. Oxaloacetate Decarboxylase (OAADC), EC 1.1.1.38, 1.1.1.40, 4.1.1.-, 4.1.1.3
   H+ + Oxaloacetate -> CO2 + Pyruvate  (cytosol)
   Genes: ERR1022358.contigs.RAST.CDS.2559 or (ERR1022358.contigs.RAST.CDS.2558 or ERR1022358.contigs.RAST.CDS.2037) or ERR1022358.contigs.RAST.CDS.2557
   KEGG R00219; MetaNetX MNXR102097

2. ATP:(R)-Glycerate 3-Phosphotransferase Ec:2.7.1.31 (r0339)
   ATP + D-glycerate -> 3-Phospho-D-glycerate + ADP + H+  (cytosol)
   Genes: ERR1022358.contigs.RAST.CDS.1854 or ERR1022358.contigs.RAST.CDS.4490
   MetaNetX MNXR2756

3. Isocitrate:NADP+ Oxidoreductase (Decarboxylating) Ec:1.1.1.42 (r0422)
   Isocitrate + NADP+ <-> oxalatosuccinate(3-) + H+ + NADPH  (cytosol)
   Genes: ERR1022358.contigs.RAST.CDS.2575
   KEGG R01899; MetaNetX MNXR105340

4. Oxalosuccinate:NADP+ Oxidoreductase (Decarboxylating) Ec:1.1.1.42 (r0082)
   oxalatosuccinate(3-) + H+ -> 2-Oxoglutarate + CO2  (cytosol)
   Genes: ERR1022358.contigs.RAST.CDS.2575
   KEGG R00268; MetaNetX MNXR105305

Genes: ERR1022358.contigs.RAST.CDS.2559, ERR1022358.contigs.RAST.CDS.2558, ERR1022358.contigs.RAST.CDS.2037, ERR1022358.contigs.RAST.CDS.2557, ERR1022358.contigs.RAST.CDS.2575, ERR1022358.contigs.RAST.CDS.1854, ERR1022358.contigs.RAST.CDS.4490